Path2Models BMID000000141039: Chloroalkane and chloroalkene degradation
Organism: Agrobacterium sp. (strain H13-3)
9 reactions and 12 genes.
The model assigns no subsystems; reactions are grouped by the KEGG pathway of their KEGG reaction, so a group may be only a fragment of its pathway. Arrows are two-way because the pipeline did not curate directions.

reaction | equation | compartment | EC | gene rule | PMID
MNXR9912_i: Chloroacetic acid halidohydrolase | H(+) + glycolate + Cl(-) ⇌ chloroacetate + H2O | intracellular | 3.8.1.10, 3.8.1.2, 3.8.1.3, 3.8.1.9 | AGROH133_14436 or AGROH133_04472 or AGROH133_11461 or MetaCyc_GH59_3637_MONOMER or MetaCyc_GH59_3633_MONOMER | -
MNXR16009_i: Chloroacetaldehyde:NAD+ oxidoreductase | 2 H(+) + NADH(2-) + chloroacetate ⇌ chloroacetaldehyde + H2O + NAD(+) | intracellular | 1.2.1.-, 1.2.1.3 | AGROH133_11457 or AGROH133_13024 | -
MNXR15972_i: trans-3-Chloro-2-propene-1-ol:NAD+ oxidoreductase | H(+) + NADH(2-) + trans-3-Chloroallyl aldehyde ⇌ 3-chloroprop-2-en-1-ol + NAD(+) | intracellular | 1.1.1.1 | AGROH133_04112 or AGROH133_06548 | -
MNXR15973_i: cis-3-chloro-2-propene-1-ol:NAD+ oxidoreductase | H(+) + NADH(2-) + cis-3-Chloroallyl aldehyde ⇌ cis-3-chloroprop-2-en-1-ol + NAD(+) | intracellular | 1.1.1.1 | AGROH133_04112 or AGROH133_06548 | -
MNXR651_i: Formaldehyde:NAD+ oxidoreductase | H2O + formaldehyde + NAD(+) ⇌ 2 H(+) + NADH(2-) + formate | intracellular | 1.2.1.22, 1.2.1.24, 1.2.1.3, 1.2.1.32, 1.2.1.46, 1.5.1.12 | AGROH133_06354 or MetaCyc_GH59_1534_MONOMER | -
MNXR61048_i: toluene dioxygenase | 5 H(+) + 2 formate + 3 Cl(-) + NAD(+) ⇌ H(+) + NADH(2-) + trichloroethene + 2 H2O + dioxygen | intracellular | 1.14.12.11 | AGROH133_05000 | -
MNXR61047_i: toluene dioxygenase | 4 H(+) + 3 Cl(-) + glyoxylate + NAD(+) ⇌ H(+) + NADH(2-) + trichloroethene + H2O + dioxygen | intracellular | 1.14.12.11 | AGROH133_05000 | -
MNXR15975_i: R05237 | H2O + trans-3-Chloroallyl aldehyde ⇌ 2 H(+) + 3-chloroacrylate | intracellular | 1.2.1.3 | AGROH133_11457 or AGROH133_13024 | -
MNXR59811_i: R05238 | H2O + cis-3-Chloroallyl aldehyde ⇌ 2 H(+) + cis-3-Chloroacrylic acid | intracellular | 1.2.1.3 | AGROH133_11457 or AGROH133_13024 | -

Genes: AGROH133_14436, AGROH133_04472, AGROH133_11461, MetaCyc_GH59_3637_MONOMER, MetaCyc_GH59_3633_MONOMER, AGROH133_04112, AGROH133_06548, AGROH133_11457, AGROH133_13024, AGROH133_06354, MetaCyc_GH59_1534_MONOMER, AGROH133_05000